One subsystem of 45851.0 (lanl/friendlyNets), a genome-scale metabolic model of Eshraghiella crossota: 10 reactions and 5 genes.
The model file names no subsystems; reactions are grouped by the subsystem or pathway that their identifiers have in BiGG, VMH, KEGG or MetaCyc, so a group may be only a fragment of its pathway.

- D-Ribulose5-phosphate -> Formate + 3-4-dihydroxy-2-butanone4-phosphate + H+ in the cytosol. D-ribulose 5-phosphate formate-lyase (L-3,4-dihydroxybutan-2-one 4-phosphate-forming) (EC 4.1.99.12), encoded by NQ527_RS10540.
- 4--1-D-Ribitylamino-5-aminouracil + 3-4-dihydroxy-2-butanone4-phosphate -> 6-7-Dimethyl-8--1-D-ribityllumazine + 2 H2O + Phosphate + H+ in the cytosol. 5-amino-6-(D-ribitylamino)uracil butanedionetransferase (EC 2.5.1.78), encoded by ribH.
- H+ + 2 6-7-Dimethyl-8--1-D-ribityllumazine -> Riboflavin + 4--1-D-Ribitylamino-5-aminouracil in the cytosol. 6,7-Dimethyl-8-(1-D-ribityl)lumazine:6,7-dimethyl-8-(1-D-ribityl)lumazine 2,3-butanediyltransferase (EC 2.5.1.9), encoded by NQ527_RS10535.
- Riboflavin + ATP -> FMN + ADP + H+ in the cytosol. ATP:riboflavin 5'-phosphotransferase (EC 2.7.1.26), encoded by NQ527_RS06670.
- ATP + FMN -> FAD + PPi in the cytosol. ATP:FMN adenylyltransferase (EC 2.7.7.2), encoded by NQ527_RS06670.
- GTP + 3 H2O -> 2,5-Diamino-6-(5'-phosphoribosylamino)-4-pyrimidineone + PPi + Formate + 3 H+ in the cytosol. GTP 7,8-8,9-dihydrolase (diphosphate-forming) (EC 3.5.4.25), encoded by NQ527_RS10540.
- H2O + H+ + 2,5-Diamino-6-(5'-phosphoribosylamino)-4-pyrimidineone -> 5-Amino-6--5-phosphoribosylaminouracil + NH3 in the cytosol. 2,5-Diamino-6-hydroxy-4-(5-phosphoribosylamino)-pyrimidine 2-aminohydrolase (EC 3.5.4.26), encoded by ribD.
- 5-Amino-6--5-phosphoribitylaminouracil + NADP <-> NADPH + H+ + 5-Amino-6--5-phosphoribosylaminouracil in the cytosol. 5-amino-6-(5-phosphoribitylamino)uracil:NADP+ 1'-oxidoreductase (EC 1.1.1.193), encoded by ribD.
- NADH + H+ + 2,5-Diamino-6-(5'-phosphoribosylamino)-4-pyrimidineone -> NAD + 2,5-diamino-6-ribitylamino-4(3H)-pyrimidinone 5'-phosphate in the cytosol. 2,5-diamino-6-(5-phospho-D-ribitylamino)pyrimidin-4(3H)-one:NAD+ 1'-oxidoreductase (EC 1.1.1.302), no gene assigned.
- 2,5-diamino-6-ribitylamino-4(3H)-pyrimidinone 5'-phosphate + H2O + H+ -> NH3 + 5-Amino-6--5-phosphoribitylaminouracil in the cytosol. 2,5-diamino-6-ribitylamino-4(3H)-pyrimidinone 5'-phosphate deaminase (EC 3.5.4.-), encoded by ribD.

Subsystem: Riboflavin metabolism